Aliivibrio_salmonicida_A_NWS_MAG_00012_testmultiplegenomes (TheMEMOLab/SalmonMicrobialGenomeAtlas_SMGA): Phenylalanine metabolism
Organism: Aliivibrio salmonicida
4 reactions and 10 genes.
The model file names no subsystems; reactions are grouped by the subsystem or pathway that their identifiers have in BiGG, VMH, KEGG or MetaCyc, so a group may be only a fragment of its pathway.

1. acetaldehyde NAD plus oxidoreductase CoA acetylating (R_rxn00171), EC 1.2.1.10
   NAD+ + CoA + Acetaldehyde <=> H+ + NADH + Acetyl-CoA  (cytosol)
   Genes: (Aliivibrio_salmonicida_A_NWS_MAG_00012__testmultiplegenomes.RAST.CDS.1909 or Aliivibrio_salmonicida_A_NWS_MAG_00012__testmultiplegenomes.RAST.CDS.2723 or Aliivibrio_salmonicida_A_NWS_MAG_00012__testmultiplegenomes.RAST.CDS.867) or Aliivibrio_salmonicida_A_NWS_MAG_00012__testmultiplegenomes.RAST.CDS.1909

2. L Phenylalanine 2 oxoglutarate aminotransferase (R_rxn00493), EC 2.6.1.1, 2.6.1.5, 2.6.1.57
   2-Oxoglutarate + L-Phenylalanine <=> L-Glutamate + Phenylpyruvate  (cytosol)
   Genes: Aliivibrio_salmonicida_A_NWS_MAG_00012__testmultiplegenomes.RAST.CDS.1087 or Aliivibrio_salmonicida_A_NWS_MAG_00012__testmultiplegenomes.RAST.CDS.2373 or Aliivibrio_salmonicida_A_NWS_MAG_00012__testmultiplegenomes.RAST.CDS.527 or Aliivibrio_salmonicida_A_NWS_MAG_00012__testmultiplegenomes.RAST.CDS.486

3. R02601 (R_rxn01893), EC 4.2.1.80
   H2O + 2-Oxopent-4-enoate => 4-Hydroxy-2-oxopentanoate  (cytosol)
   Genes: Aliivibrio_salmonicida_A_NWS_MAG_00012__testmultiplegenomes.RAST.CDS.2928

4. S 3 hydroxyacyl CoA NAD plus oxidoreductase (R_rxn04750), EC 1.1.1.157, 1.1.1.35
   4 H+ + NAD+ + (3S)-3-Hydroxyadipyl-CoA <=> NADH + 3-Oxoadipyl-CoA  (cytosol)
   Genes: Aliivibrio_salmonicida_A_NWS_MAG_00012__testmultiplegenomes.RAST.CDS.22 or Aliivibrio_salmonicida_A_NWS_MAG_00012__testmultiplegenomes.RAST.CDS.577

Genes: Aliivibrio_salmonicida_A_NWS_MAG_00012__testmultiplegenomes.RAST.CDS.1909, Aliivibrio_salmonicida_A_NWS_MAG_00012__testmultiplegenomes.RAST.CDS.2723, Aliivibrio_salmonicida_A_NWS_MAG_00012__testmultiplegenomes.RAST.CDS.867, Aliivibrio_salmonicida_A_NWS_MAG_00012__testmultiplegenomes.RAST.CDS.1087, Aliivibrio_salmonicida_A_NWS_MAG_00012__testmultiplegenomes.RAST.CDS.2373, Aliivibrio_salmonicida_A_NWS_MAG_00012__testmultiplegenomes.RAST.CDS.527, Aliivibrio_salmonicida_A_NWS_MAG_00012__testmultiplegenomes.RAST.CDS.486, Aliivibrio_salmonicida_A_NWS_MAG_00012__testmultiplegenomes.RAST.CDS.2928, Aliivibrio_salmonicida_A_NWS_MAG_00012__testmultiplegenomes.RAST.CDS.22, Aliivibrio_salmonicida_A_NWS_MAG_00012__testmultiplegenomes.RAST.CDS.577